Phenylalanine, tyrosine and tryptophan biosynthesis - Chlamydia trachomatis D-EC
KEGG pathway ctd00400
Organism: Chlamydia trachomatis D-EC (Prokaryotes > Bacteria > Chlamydiota > Chlamydia)
Derived from the reference map by orthology, which does not show that the pathway is active here.
Class: Metabolism > Amino acid metabolism

[Shikimate pathway, phosphoenolpyruvate + erythrose-4P => chorismate (module M00022, complete in this genome)]
1) Phosphoenolpyruvate + D-Erythrose 4-phosphate => 2-Dehydro-3-deoxy-D-arabino-heptonate 7-phosphate. Phosphoenolpyruvate + D-Erythrose 4-phosphate + H2O <=> 2-Dehydro-3-deoxy-D-arabino-heptonate 7-phosphate + Orthophosphate (R01826, EC 2.5.1.54). Catalysed by 3-deoxy-7-phosphoheptulonate synthase: aroG (CTDEC_0382).
2) 2-Dehydro-3-deoxy-D-arabino-heptonate 7-phosphate => 3-Dehydroquinate. 2-Dehydro-3-deoxy-D-arabino-heptonate 7-phosphate <=> 3-Dehydroquinate + Orthophosphate (R03083, EC 4.2.3.4). Catalysed by 3-dehydroquinate synthase: aroB (CTDEC_0369).
3) 3-Dehydroquinate <=> 3-Dehydroshikimate. 3-Dehydroquinate <=> 3-Dehydroshikimate + H2O (R03084, EC 4.2.1.10). Catalysed by 3-dehydroquinate dehydratase / shikimate dehydrogenase: aroDE (CTDEC_0370).
4) 3-Dehydroshikimate <=> Shikimate. Shikimate + NADP+ <=> 3-Dehydroshikimate + NADPH + H+ (R02413, EC 1.1.1.25). Catalysed by 3-dehydroquinate dehydratase / shikimate dehydrogenase: aroDE.
5) Shikimate => Shikimate 3-phosphate. ATP + Shikimate <=> ADP + Shikimate 3-phosphate (R02412, EC 2.7.1.71). Catalysed by shikimate kinase: aroL (CTDEC_0367).
6) Shikimate 3-phosphate <=> 5-O-(1-Carboxyvinyl)-3-phosphoshikimate. Phosphoenolpyruvate + Shikimate 3-phosphate <=> Orthophosphate + 5-O-(1-Carboxyvinyl)-3-phosphoshikimate (R03460, EC 2.5.1.19). Catalysed by 3-phosphoshikimate 1-carboxyvinyltransferase: aroA (CTDEC_0366).
7) 5-O-(1-Carboxyvinyl)-3-phosphoshikimate => Chorismate. 5-O-(1-Carboxyvinyl)-3-phosphoshikimate <=> Chorismate + Orthophosphate (R01714, EC 4.2.3.5). Catalysed by chorismate synthase: aroC (CTDEC_0368).

[Further reactions]
  Indoleglycerol phosphate <=> L-Tryptophan. L-Serine + Indoleglycerol phosphate <=> L-Tryptophan + D-Glyceraldehyde 3-phosphate + H2O (R02722, EC 4.2.1.20). Catalysed by tryptophan synthase alpha chain: trpA (CTDEC_0171); tryptophan synthase beta chain: trpB (CTDEC_0170).
  Phenylpyruvate <=> L-Phenylalanine. L-Phenylalanine + 2-Oxoglutarate <=> Phenylpyruvate + L-Glutamate (R00694, EC 2.6.1.1). Catalysed by aspartate aminotransferase: tyrB (CTDEC_0637).
  3-(4-Hydroxyphenyl)pyruvate <=> L-Tyrosine. L-Tyrosine + 2-Oxoglutarate <=> 3-(4-Hydroxyphenyl)pyruvate + L-Glutamate (R00734, EC 2.6.1.1). Catalysed by aspartate aminotransferase: tyrB.
  Indoleglycerol phosphate <=> Indole. Indoleglycerol phosphate <=> Indole + D-Glyceraldehyde 3-phosphate (R02340, EC 4.2.1.20). Catalysed by tryptophan synthase alpha chain: trpA; tryptophan synthase beta chain: trpB.
  Indole => L-Tryptophan. L-Serine + Indole <=> L-Tryptophan + H2O (R00674, EC 4.2.1.20). Catalysed by tryptophan synthase alpha chain: trpA; tryptophan synthase beta chain: trpB.

[Modules complete in this genome]
  Shikimate pathway, phosphoenolpyruvate + erythrose-4P => chorismate (M00022)
